# Cardiolipin Biosynthesis CL(22:6(4Z,7Z,10Z,13Z,16Z,19Z)/22:5(4Z,7Z,10Z,13Z,16Z)/22:6(4Z,7Z,10Z,13Z,16Z,19Z)/22:5(7Z,10Z,13Z,16Z,19Z)) (SMP0095697, PW096718)

Organism: Rattus norvegicus
Category: Metabolic

## Description
Cardiolipin (CL) is an important component of the inner mitochondrial membrane where it constitutes about 20% of the total lipid composition. It is essential for the optimal function of numerous enzymes that are involved in mitochondrial energy metabolism (Wikipedia). Cardiolipin biosynthesis occurs mainly in the mitochondria, but there also exists an alternative synthesis route for CDP-diacylglycerol that takes place in the endoplasmic reticulum. This second route may supplement this pathway. All membrane-localized enzymes are coloured dark green in the image. First, dihydroxyacetone phosphate (or glycerone phosphate) from glycolysis is used by the cytosolic enzyme glycerol-3-phosphate dehydrogenase [NAD(+)] to synthesize sn-glycerol 3-phosphate. Second, the mitochondrial outer membrane enzyme glycerol-3-phosphate acyltransferase esterifies an acyl-group to the sn-1 position of sn-glycerol 3-phosphate to form 1-acyl-sn-glycerol 3-phosphate (lysophosphatidic acid or LPA). Third, the enzyme 1-acyl-sn-glycerol-3-phosphate acyltransferase converts LPA into phosphatidic acid (PA or 1,2-diacyl-sn-glycerol 3-phosphate) by esterifying an acyl-group to the sn-2 position of the glycerol backbone. PA is then transferred to the inner mitochondrial membrane to continue cardiolipin synthesis. Fourth, magnesium-dependent phosphatidate cytidylyltransferase catalyzes the conversion of PA into CDP-diacylglycerol. Fifth, CDP-diacylglycerol--glycerol-3-phosphate 3-phosphatidyltransferase synthesizes phosphatidylglycerophosphate (PGP). Sixth, phosphatidylglycerophosphatase and protein-tyrosine phosphatase dephosphorylates PGP to form phosphatidylglycerol (PG). Last, cardiolipin synthase catalyzes the synthesis of cardiolipin by transferring a phosphatidyl group from a second CDP-diacylglycerol to PG. It requires a divalent metal cation cofactor.

## Reactions
1. NADH + Dihydroxyacetone phosphate + Hydrogen Ion => NAD + Glycerol 3-phosphate; catalysed by Glycerol-3-phosphate dehydrogenase [NAD(+)], cytoplasmic (Gpd1l)
2. Docosahexaenoyl-CoA + Glycerol 3-phosphate => Coenzyme A + LPA(22:6(4Z,7Z,10Z,13Z,16Z,19Z)/0:0); catalysed by Glycerol-3-phosphate acyltransferase 2, mitochondrial (Gpat2)
3. Osbondoyl-CoA + LPA(22:6(4Z,7Z,10Z,13Z,16Z,19Z)/0:0) => Coenzyme A + PA(22:6(4Z,7Z,10Z,13Z,16Z,19Z)/22:5(4Z,7Z,10Z,13Z,16Z)); catalysed by 1-acylglycerol-3-phosphate O-acyltransferase 1
4. Transport: PA(22:6(4Z,7Z,10Z,13Z,16Z,19Z)/22:5(4Z,7Z,10Z,13Z,16Z)) [Mitochondrial Outer Membrane] => PA(22:6(4Z,7Z,10Z,13Z,16Z,19Z)/22:5(4Z,7Z,10Z,13Z,16Z)) [Mitochondrial Inner Membrane]
5. Cytidine triphosphate + PA(22:6(4Z,7Z,10Z,13Z,16Z,19Z)/22:5(4Z,7Z,10Z,13Z,16Z)) => Pyrophosphate + CDP-DG(22:6(4Z,7Z,10Z,13Z,16Z,19Z)/22:5(4Z,7Z,10Z,13Z,16Z)); catalysed by Phosphatidate cytidylyltransferase (Cds2); EC 2.7.7.41
6. CDP-DG(22:6(4Z,7Z,10Z,13Z,16Z,19Z)/22:5(4Z,7Z,10Z,13Z,16Z)) + Glycerol 3-phosphate => Cytidine monophosphate + PGP(22:6(4Z,7Z,10Z,13Z,16Z,19Z)/22:5(4Z,7Z,10Z,13Z,16Z)); catalysed by CDP-diacylglycerol--glycerol-3-phosphate 3-phosphatidyltransferase (Pgs1); EC 2.7.8.5
7. PGP(22:6(4Z,7Z,10Z,13Z,16Z,19Z)/22:5(4Z,7Z,10Z,13Z,16Z)) + Water => PG(22:6(4Z,7Z,10Z,13Z,16Z,19Z)/22:5(4Z,7Z,10Z,13Z,16Z)) + Phosphate; catalysed by Phosphatidylglycerophosphatase and protein-tyrosine phosphatase 1 (Ptpmt1)
8. PG(22:6(4Z,7Z,10Z,13Z,16Z,19Z)/22:5(4Z,7Z,10Z,13Z,16Z)) + CDP-DG(22:6(4Z,7Z,10Z,13Z,16Z,19Z)/22:5(7Z,10Z,13Z,16Z,19Z)) => Cytidine monophosphate + CL(22:6(4Z,7Z,10Z,13Z,16Z,19Z)/22:5(4Z,7Z,10Z,13Z,16Z)/22:6(4Z,7Z,10Z,13Z,16Z,19Z)/22:5(7Z,10Z,13Z,16Z,19Z)); catalysed by Cardiolipin synthase (CMP-forming) (Crls1)

## Linked pathways
Glycolysis via Dihydroxyacetone phosphate

## Proteins
Phosphatidate cytidylyltransferase (Cds2, G3V8W2); Phosphatidylglycerophosphatase and protein-tyrosine phosphatase 1 (Ptpmt1, G3V7B6); CDP-diacylglycerol--glycerol-3-phosphate 3-phosphatidyltransferase (Pgs1, D4A5W8); Cardiolipin synthase (CMP-forming) (Crls1, Q5U2V5); Glycerol-3-phosphate dehydrogenase [NAD(+)] (Gpd1l, D3ZAP9); Glycerol-3-phosphate acyltransferase 2, mitochondrial (Gpat2, D3ZI76); 1-acylglycerol-3-phosphate O-acyltransferase 1

## Metabolites
CDP-DG(22:6(4Z,7Z,10Z,13Z,16Z,19Z)/22:5(4Z,7Z,10Z,13Z,16Z)); CDP-DG(22:6(4Z,7Z,10Z,13Z,16Z,19Z)/22:5(7Z,10Z,13Z,16Z,19Z)); CL(22:6(4Z,7Z,10Z,13Z,16Z,19Z)/22:5(4Z,7Z,10Z,13Z,16Z)/22:6(4Z,7Z,10Z,13Z,16Z,19Z)/22:5(7Z,10Z,13Z,16Z,19Z)); Coenzyme A; Cytidine monophosphate; Cytidine triphosphate; Dihydroxyacetone phosphate; Docosahexaenoyl-CoA; Glycerol 3-phosphate; Hydrogen Ion; LPA(22:6(4Z,7Z,10Z,13Z,16Z,19Z)/0:0); NAD; NADH; Osbondoyl-CoA; PA(22:6(4Z,7Z,10Z,13Z,16Z,19Z)/22:5(4Z,7Z,10Z,13Z,16Z)); PG(22:6(4Z,7Z,10Z,13Z,16Z,19Z)/22:5(4Z,7Z,10Z,13Z,16Z)); PGP(22:6(4Z,7Z,10Z,13Z,16Z,19Z)/22:5(4Z,7Z,10Z,13Z,16Z)); Phosphate; Pyrophosphate; Water